AGORA2 Pseudomonas putida HB3267: Folate metabolism
Organism: Pseudomonas putida HB3267
24 reactions and 28 genes.
Reactions are grouped by the subsystem they have in other AGORA2 strains.

1. 4-amino-4-deoxychorismate synthase (ADCS), EC 2.6.1.85
   chorismate + L-glutamine → 4-amino-4-deoxychorismate + L-glutamate  (cytoplasm)
   Genes: 1215088.3.1905_22.peg or 1215088.3.510_21.peg

2. 4-aminobenzoate synthase (ADCL), EC 4.1.3.38
   4-amino-4-deoxychorismate → 4-Aminobenzoate + H+ + Pyruvate  (cytoplasm)
   Genes: 1215088.3.1507.peg

3. dihydropteroate synthase (DHPS), EC 2.5.1.15
   2-Amino-4-hydroxy-6-hydroxymethyl-7,8-dihydropteridine + 4-Aminobenzoate → Dihydropteroate + H2O  (cytoplasm)
   Genes: B479_RS23095

4. dihydrofolate synthase (DHFS), EC 6.3.2.12
   ATP + Dihydropteroate + L-glutamate → ADP + 7,8-Dihydrofolate + H+ + phosphate  (cytoplasm)
   Genes: 1215088.3.1543_11_19.peg

5. dihydrofolate reductase (DHFOR2), EC 1.5.1.3
   7,8-Dihydrofolate + NADP+ ⇌ Folate + NADPH  (cytoplasm)
   Genes: B479_RS22555 or B479_RS17200 or B479_RS25290

6. Dihydrofolate Reductase (DHFR), EC 1.5.1.3
   7,8-Dihydrofolate + H+ + NADPH ⇌ NADP+ + 5,6,7,8-Tetrahydrofolate  (cytoplasm)
   Genes: 1215088.3.3436_12.peg or 1215088.3.5039_12.peg

7. TetrahydrofolateL-glutamate gamma-ligase (ADP-forming) (FPGS_tm), EC 6.3.2.17
   ATP + L-glutamate + 5,6,7,8-Tetrahydrofolate → ADP + H+ + phosphate + Tetrahydrofolyl-[Glu](2)  (cytoplasm)
   Genes: 1215088.3.1543_11_19.peg

8. dihydropteroate synthase (FOLD3), EC 2.5.1.15
   2-Amino-4-hydroxy-6-hydroxymethyl-7,8-dihydropteridine diphosphate + 4-Aminobenzoate → Dihydropteroate + Diphosphate  (cytoplasm)
   Genes: 1215088.3.4606.peg

9. Folylpolyglutamate Synthetase (10Fthf) (FPGS7), EC 6.3.2.17
   10-Formyltetrahydrofolate + ATP + 4 L-glutamate → 10-formyltetrahydrofolate-[Glu](5) + ADP + 3 H2O + H+ + phosphate  (cytoplasm)
   Genes: B479_RS07790 and B479_RS07790

10. alkaline phosphatase (Dihydroneopterin) (AKP1), EC 3.1.3.1
   7,8-dihydroneopterin 3-triphosphate(4-) + 3 H2O → Dihydroneopterin + 2 H+ + 3 phosphate  (cytoplasm)
   Genes: B479_RS10785

11. dihydroneopterin aldolase (DHNPA), EC 4.1.2.25
   Dihydroneopterin → 2-Amino-4-hydroxy-6-hydroxymethyl-7,8-dihydropteridine + glycolaldehyde  (cytoplasm)
   Genes: 1215088.3.482_7.peg

12. 2-amino-4-hydroxy-6-hydroxymethyldihydropteridine diphosphokinase (HPPK), EC 2.7.6.3
   2-Amino-4-hydroxy-6-hydroxymethyl-7,8-dihydropteridine + ATP → 2-Amino-4-hydroxy-6-hydroxymethyl-7,8-dihydropteridine diphosphate + AMP + H+  (cytoplasm)
   Genes: 1215088.3.4586.peg or 1215088.3.483.peg

13. Meso-diaminopimelate D-dehydrogenase (DAPMDH), EC 1.4.1.16
   meso-2,6-Diaminoheptanedioate + H2O + NADP+ ⇌ H+ + L-2-Amino-6-oxopimelate + NADPH + Ammonium  (cytoplasm)
   Genes: 1215088.3.1611.peg or 1215088.3.5147.peg

14. Dihydroneopterin triphosphate pyrophosphatase (DNTPPA), EC 3.6.1.-
   7,8-dihydroneopterin 3-triphosphate(4-) + H2O → Dihydroneopterin monophosphate + H+ + Diphosphate  (cytoplasm)

15. Dihydroneopterin monophosphate dephosphorylase (DNMPPA), EC 3.6.1.-
   Dihydroneopterin monophosphate + H2O → Dihydroneopterin + phosphate  (cytoplasm)

16. 5-Formethyltetrahydrofolate Cyclo-Ligase (FTHFCL), EC 6.3.3.2
   5-formyltetrahydrofolate(2-) + ATP → ADP + 5,10-Methenyltetrahydrofolate + phosphate  (cytoplasm)
   Genes: B479_RS25705

17. Methenyltetrahydrofolate Cyclohydrolase (MTHFC), EC 3.5.4.9
   H2O + 5,10-Methenyltetrahydrofolate ⇌ 10-Formyltetrahydrofolate + H+  (cytoplasm)
   Genes: (B479_RS09440 or B479_RS16320) and (B479_RS16320 or B479_RS09440)

18. formyltetrahydrofolate deformylase (FTHFD), EC 3.5.1.10
   10-Formyltetrahydrofolate + H2O → Formate + H+ + 5,6,7,8-Tetrahydrofolate  (cytoplasm)
   Genes: B479_RS16315 or B479_RS02105 or B479_RS21705

19. Methylenetetrahydrofolate Dehydrogenase (NADP) (MTHFD), EC 1.5.1.5
   5,10-Methylenetetrahydrofolate + NADP+ ⇌ 5,10-Methenyltetrahydrofolate + NADPH  (cytoplasm)
   Genes: (B479_RS09440 or B479_RS16320) and (B479_RS09440 or B479_RS16320)

20. methylenetetrahydrofolate reductase NADPH2 (METFR), EC 1.5.1.20
   5-Methyltetrahydrofolate + NADP+ ⇌ 2 H+ + 5,10-Methylenetetrahydrofolate + NADPH  (cytoplasm)
   Genes: B479_RS22600 or B479_RS24500

21. GTP 7, 8-8, 9-Dihydrolase (r0120), EC 3.5.4.16
   GTP + H2O → Formamidopyrimidine nucleoside triphosphate  (cytoplasm)
   Genes: B479_RS07150 or B479_RS26685

22. Formamidopyrimidine Nucleoside Triphosphate 7, 8-8, 9-Dihydrolase (r0775), EC 3.5.4.16
   Formamidopyrimidine nucleoside triphosphate + H2O → 2,5-Diaminopyrimidine nucleoside triphosphate + Formate + H+  (cytoplasm)
   Genes: B479_RS07150 or B479_RS26685

23. GTP 7, 8-8, 9-Dihydrolase (r0777), EC 3.5.4.16
   2,5-Diaminopyrimidine nucleoside triphosphate → 2,5-Diamino-6-(5-triphosphoryl-3,4-trihydroxy-2-oxopentyl)- amino-4-oxopyrimidine  (cytoplasm)
   Genes: B479_RS07150 or B479_RS26685

24. 2-Amino-4-Hydroxy-6- (Erythro-1, 2, 3-Trihydroxypropyl) Dihydropteridine Triphosphate 7, 8-8, 9-Dihydrolase (r0708), EC 3.5.4.16
   7,8-dihydroneopterin 3-triphosphate(4-) + H2O → 2,5-Diamino-6-(5-triphosphoryl-3,4-trihydroxy-2-oxopentyl)- amino-4-oxopyrimidine  (cytoplasm)
   Genes: B479_RS07150 or B479_RS26685

Genes: 1215088.3.1507.peg, 1215088.3.1905_22.peg, 1215088.3.510_21.peg, B479_RS10785, 1215088.3.1611.peg, 1215088.3.5147.peg, B479_RS22555, B479_RS17200, B479_RS25290, 1215088.3.3436_12.peg, 1215088.3.5039_12.peg, 1215088.3.1543_11_19.peg, 1215088.3.482_7.peg, B479_RS23095, 1215088.3.4606.peg, B479_RS07790, B479_RS25705, B479_RS16315, B479_RS02105, B479_RS21705, 1215088.3.4586.peg, 1215088.3.483.peg, B479_RS22600, B479_RS24500, B479_RS09440, B479_RS16320, B479_RS07150, B479_RS26685